One subsystem of CL_bin_12_pep (JianfengLiu1/Biohydrogen_GEMs_iMeta), a genome-scale metabolic model of an organism or community that the file does not name: 67 reactions and 38 genes.
The model file names no subsystems; reactions are grouped by the subsystem or pathway that their identifiers have in BiGG, VMH, KEGG or MetaCyc, so a group may be only a fragment of its pathway.

- AMP + ATP <-> 2 ADP in the cytosol. Adenylate kinase (EC 2.7.4.3), encoded by CL_bin_12_GM001516.
- AMP + GTP <-> ADP + GDP in the cytosol. Adentylate kinase (GTP) (EC 2.7.4.10, 2.7.4.4), encoded by CL_bin_12_GM001516.
- ADPribose + H2O -> AMP + 2 H+ + Alpha-D-Ribose 5-phosphate in the cytosol. ADPribose diphosphatase (EC 3.6.1.13), encoded by CL_bin_12_GM001352.
- ATP + H2O + H+ -> ITP + Ammonium in the cytosol. ATP amine hydrolysis (spontaneous) (EC 3.5.4.17, 3.5.4.18), spontaneous (no gene).
- AMP + ITP <-> ADP + IDP in the cytosol. Adentylate kinase (ITP), encoded by CL_bin_12_GM001516.
- H2O + ITP -> H+ + IMP + Diphosphate in the cytosol. Nucleoside triphosphate pyrophosphorylase (itp) (EC 3.6.1.-, 3.6.1.8, 3.6.1.9), encoded by CL_bin_12_GM001018.
- Cytosine + H2O + H+ -> Ammonium + Uracil in the cytosol. Cytosine deaminase (EC 3.5.4.1), encoded by CL_bin_12_GM000479 or CL_bin_12_GM001161.
- Deoxyuridine + Phosphate <-> 2-Deoxy-D-ribose 1-phosphate + Uracil in the cytosol. Deoxyuridine phosphorylase (EC 2.4.2.1, 2.4.2.2, 2.4.2.3, 2.4.2.4), encoded by CL_bin_12_GM000573 or CL_bin_12_GM000574.
- Deoxyadenosine + Phosphate <-> 2-Deoxy-D-ribose 1-phosphate + Adenine in the cytosol. Purine-nucleoside phosphorylase (Deoxyadenosine) (EC 2.4.2.1), encoded by CL_bin_12_GM000573.
- Deoxyguanosine + Phosphate <-> 2-Deoxy-D-ribose 1-phosphate + Guanine in the cytosol. Purine-nucleoside phosphorylase (Deoxyguanosine) (EC 2.4.2.1, 2.4.2.4), encoded by CL_bin_12_GM000573.
- Deoxyinosine + Phosphate <-> 2-Deoxy-D-ribose 1-phosphate + Hypoxanthine in the cytosol. Purine-nucleoside phosphorylase (Deoxyinosine) (EC 2.4.2.1, 2.4.2.4), encoded by CL_bin_12_GM000573.
- Phosphate + Thymidine <-> 2-Deoxy-D-ribose 1-phosphate + Thymine in the cytosol. Thymidine phosphorylase (EC 2.4.2.2, 2.4.2.4), encoded by CL_bin_12_GM000574.
- Hypoxanthine + 5-Phospho-alpha-D-ribose 1-diphosphate -> IMP + Diphosphate in the cytosol. Hypoxanthine phosphoribosyltransferase (Hypoxanthine) (EC 2.4.2.8), encoded by CL_bin_12_GM000225 or CL_bin_12_GM001466.
- Inosine + Phosphate <-> Hypoxanthine + Alpha-D-Ribose 1-phosphate in the cytosol. Purine-nucleoside phosphorylase (Inosine) (EC 2.4.2.1, 2.4.2.15), encoded by CL_bin_12_GM000573.
- Adenosine + Phosphate <-> Adenine + Alpha-D-Ribose 1-phosphate in the cytosol. Purine-nucleoside phosphorylase (Adenosine) (EC 2.4.2.1), encoded by CL_bin_12_GM000573 or CL_bin_12_GM001251.
- Adenine + 5-Phospho-alpha-D-ribose 1-diphosphate -> AMP + Diphosphate in the cytosol. Adenine phosphoribosyltransferase (EC 2.4.2.7, 2.4.2.8), encoded by CL_bin_12_GM001131 or CL_bin_12_GM001298.
- Guanosine + Phosphate <-> Guanine + Alpha-D-Ribose 1-phosphate in the cytosol. Purine-nucleoside phosphorylase (Guanosine) (EC 2.4.2.1, 2.4.2.15), encoded by CL_bin_12_GM000573.
- Guanine + H2O + H+ -> Ammonium + Xanthine in the cytosol. Guanine deaminase (EC 3.5.4.3), encoded by CL_bin_12_GM001539.
- Phosphate + Xanthosine <-> Alpha-D-Ribose 1-phosphate + Xanthine in the cytosol. Purine-nucleoside phosphorylase (Xanthosine) (EC 2.4.2.-, 2.4.2.1), encoded by CL_bin_12_GM000573.
- Phosphate + Uridine <-> Alpha-D-Ribose 1-phosphate + Uracil in the cytosol. Pyrimidine-nucleoside phosphorylase (uracil) (EC 2.4.2.2, 2.4.2.3), encoded by CL_bin_12_GM000574.
- 5-Phospho-alpha-D-ribose 1-diphosphate + Uracil -> Diphosphate + UMP in the cytosol. Uracil phosphoribosyltransferase (EC 2.4.2.9), encoded by CL_bin_12_GM000545 or CL_bin_12_GM000686.
- ATP + UMP <-> ADP + UDP in the cytosol. UMP kinase (EC 2.7.4.14, 2.7.4.22, 2.7.4.4), encoded by CL_bin_12_GM000618 or CL_bin_12_GM001172.
- 5-Phospho-alpha-D-ribose 1-diphosphate + Xanthine -> Diphosphate + Xanthosine 5'-phosphate in the cytosol. Xanthine phosphoribosyltransferase (EC 2.4.2.22, 2.4.2.8), encoded by CL_bin_12_GM001503.
- Guanine + 5-Phospho-alpha-D-ribose 1-diphosphate -> GMP + Diphosphate in the cytosol. Guanine phosphoribosyltransferase (EC 2.4.2.22, 2.4.2.7, 2.4.2.8), encoded by CL_bin_12_GM000225 or CL_bin_12_GM001466.
- ATP + GMP <-> ADP + GDP in the cytosol. Guanylate kinase (GMP:ATP) (EC 2.7.4.8), encoded by CL_bin_12_GM001386.
- ATP + Cytidine -> ADP + CMP + H+ in the cytosol. ATP:cytidine 5'-phosphotransferase (EC 2.7.1.213, 2.7.1.48), encoded by CL_bin_12_GM001421.
- Cytidine + GTP -> CMP + GDP + H+ in the cytosol. Cytidine kinase (GTP) (EC 2.7.1.213, 2.7.1.48), encoded by CL_bin_12_GM001421.
- ATP + CMP <-> ADP + CDP in the cytosol. Cytidylate kinase (CMP) (EC 2.7.4.14, 2.7.4.25), encoded by CL_bin_12_GM000618.
- ATP + CDP <-> ADP + CTP in the cytosol. Nucleoside-diphosphate kinase (ATP:CDP) (EC 2.7.4.6), encoded by CL_bin_12_GM001112 or CL_bin_12_GM001225.
- CTP + Reduced thioredoxin -> DCTP + H2O + Oxidized thioredoxin in the cytosol. Ribonucleoside triphosphate reductase  CTP (EC 1.17.4.2), encoded by CL_bin_12_GM000188 or CL_bin_12_GM000189.
- ATP + DCDP <-> ADP + DCTP in the cytosol. Nucleoside-diphosphate kinase (ATP:dCDP) (EC 2.7.4.6), encoded by CL_bin_12_GM001112.
- CDP + H+ + Phosphoenolpyruvate -> CTP + Pyruvate in the cytosol. Pyruvate kinase(4) (EC 2.7.1.40), encoded by CL_bin_12_GM001225.
- CDP + Reduced thioredoxin -> DCDP + H2O + Oxidized thioredoxin in the cytosol. Ribonucleoside-diphosphate reductase (CDP) (EC 1.17.4.1), encoded by CL_bin_12_GM000476 and CL_bin_12_GM000477.
- ATP + DCMP <-> ADP + DCDP in the cytosol. Cytidylate kinase (dCMP) (EC 2.7.4.13, 2.7.4.14, 2.7.4.25), encoded by CL_bin_12_GM000618.
- ATP + DAMP <-> ADP + DADP in the cytosol. Deoxyadenylate kinase (EC 2.7.4.11, 2.7.4.13, 2.7.4.3), encoded by CL_bin_12_GM001516.
- ATP + DADP <-> ADP + DATP in the cytosol. Nucleoside-diphosphate kinase (ATP:dADP) (EC 2.7.4.6), encoded by CL_bin_12_GM001112.
- DATP + H2O + H+ -> DITP(4-) + Ammonium in the cytosol. DATP amine hydrolysis (spontaneous), spontaneous (no gene).
- DITP(4-) + H2O -> DIMP C10H12N4O7P + H+ + Diphosphate in the cytosol. Nucleoside triphosphate pyrophosphorylase (ditp) (EC 3.6.1.-, 3.6.1.66), encoded by CL_bin_12_GM001018.
- DIMP C10H12N4O7P + H2O -> Deoxyinosine + Phosphate in the cytosol. 5'-nucleotidase (dIMP), no gene assigned.
- ATP + DGMP <-> ADP + DGDP in the cytosol. Deoxyguanylate kinase (dGMP:ATP) (EC 2.7.4.12, 2.7.4.13, 2.7.4.8), no gene assigned.
- ATP + DGDP <-> ADP + DGTP in the cytosol. Nucleoside-diphosphate kinase (ATP:dGDP) (EC 2.7.4.6), encoded by CL_bin_12_GM001112.
- ATP + Deoxyuridine -> ADP + DUMP + H+ in the cytosol. Deoxyuridine kinase (ATP:Deoxyuridine) (EC 2.7.1.145, 2.7.1.21), encoded by CL_bin_12_GM000690.
- DUMP + 5,10-Methylenetetrahydrofolate -> 7,8-Dihydrofolate + DTMP in the cytosol. Thymidylate synthase (EC 2.1.1.45), encoded by CL_bin_12_GM000626.
- ATP + DTMP <-> ADP + DTDP in the cytosol. DTMP kinase (EC 2.7.4.12, 2.7.4.13, 2.7.4.9), encoded by CL_bin_12_GM000484.
- ATP + DTDP <-> ADP + DTTP in the cytosol. Nucleoside-diphosphate kinase (ATP:dTDP) (EC 2.7.4.6), encoded by CL_bin_12_GM001112.
- ATP + DUMP <-> ADP + DUDP in the cytosol. Uridylate kinase (dUMP) (EC 2.7.4.13, 2.7.4.4, 2.7.4.9), encoded by CL_bin_12_GM001172.
- ATP + DUDP <-> ADP + DUTP in the cytosol. Nucleoside-diphosphate kinase (ATP:dUDP) (EC 2.7.4.6), encoded by CL_bin_12_GM001112.
- DUTP + H2O -> DUMP + H+ + Diphosphate in the cytosol. DUTP diphosphatase (EC 3.6.1.-, 3.6.1.23, 3.6.1.9), encoded by CL_bin_12_GM000906.
- GTP + H2O + H+ -> Ammonium + XTP in the cytosol. GTP amine hydrolysis (spontaneous), spontaneous (no gene).
- H2O + XTP -> H+ + Diphosphate + Xanthosine 5'-phosphate in the cytosol. Nucleoside triphosphate pyrophosphorylase (xtp) (EC 3.6.1.-, 3.6.1.66), encoded by CL_bin_12_GM001018.
- H2O + Inosine -> Hypoxanthine + D-Ribose in the cytosol. Inosine hydrolase (EC 3.2.2.1, 3.2.2.2, 3.2.2.8), encoded by CL_bin_12_GM000032 or CL_bin_12_GM000527 or CL_bin_12_GM000827.
- ATP + GDP <-> ADP + GTP in the cytosol. Nucleoside-diphosphate kinase (ATP:GDP) (EC 2.7.4.6), encoded by CL_bin_12_GM001112 or CL_bin_12_GM001225.
- ATP + UDP <-> ADP + UTP in the cytosol. Nucleoside-diphosphate kinase (ATP:UDP) (EC 2.7.4.6), encoded by CL_bin_12_GM001112.
- Reduced thioredoxin + UTP -> DUTP + H2O + Oxidized thioredoxin in the cytosol. Ribonucleoside triphosphate reductase  UTP (EC 1.17.4.2), encoded by CL_bin_12_GM000188 or CL_bin_12_GM000189.
- ATP + H+ + Nicotinate D-ribonucleotide <-> Deamino-NAD+ + Diphosphate in the cytosol. Nicotinate-nucleotide adenylyltransferase (EC 2.7.7.1, 2.7.7.18), encoded by CL_bin_12_GM001440.
- GTP + H2O -> GDP + H+ + Phosphate in the cytosol. Nucleoside-triphosphatase (GTP) (EC 3.6.1.15, 3.6.1.5, 3.6.5.1, 3.6.5.2, 3.6.5.3, 3.6.5.4, 3.6.5.5, 3.6.5.6), encoded by CL_bin_12_GM000877 or CL_bin_12_GM001540 or (CL_bin_12_GM001309 and CL_bin_12_GM001323 and CL_bin_12_GM001540).
- H+ + Phosphoenolpyruvate + UDP -> Pyruvate + UTP in the cytosol. Pyruvate kinase(2) (EC 2.7.1.40), encoded by CL_bin_12_GM001225.
- GDP + H+ + Phosphoenolpyruvate -> GTP + Pyruvate in the cytosol. Pyruvate kinase(3) (EC 2.7.1.40), encoded by CL_bin_12_GM001225.
- ADP + Reduced thioredoxin -> DADP + H2O + Oxidized thioredoxin in the cytosol. Ribonucleoside-diphosphate reductase (ADP) (EC 1.17.4.1), encoded by CL_bin_12_GM000476 and CL_bin_12_GM000477.
- GDP + Reduced thioredoxin -> DGDP + H2O + Oxidized thioredoxin in the cytosol. Ribonucleoside-diphosphate reductase (GDP) (EC 1.17.4.1), encoded by CL_bin_12_GM000476 and CL_bin_12_GM000477.
- Reduced thioredoxin + UDP -> DUDP + H2O + Oxidized thioredoxin in the cytosol. Ribonucleoside-diphosphate reductase (UDP) (EC 1.17.4.1), encoded by CL_bin_12_GM000476 and CL_bin_12_GM000477.
- ATP + Reduced thioredoxin -> DATP + H2O + Oxidized thioredoxin in the cytosol. Ribonucleoside triphosphate reductase  ATP (EC 1.17.4.2), encoded by CL_bin_12_GM000188 or CL_bin_12_GM000189.
- GTP + Reduced thioredoxin -> DGTP + H2O + Oxidized thioredoxin in the cytosol. Ribonucleoside triphosphate reductase  GTP (EC 1.17.4.2), encoded by CL_bin_12_GM000188 or CL_bin_12_GM000189.
- ATP + Thymidine -> ADP + DTMP + H+ in the cytosol. Thymidine kinase (ATP:thymidine) (EC 2.7.1.145, 2.7.1.21), encoded by CL_bin_12_GM000690.
- ATP + Uridine -> ADP + H+ + UMP in the cytosol. Uridine kinase  ATPUridine (EC 2.7.1.213, 2.7.1.48), encoded by CL_bin_12_GM001421.
- GTP + Uridine -> GDP + H+ + UMP in the cytosol. Uridine kinase (GTP:Uridine) (EC 2.7.1.48), encoded by CL_bin_12_GM001421.
- H2O + Xanthosine -> D-Ribose + Xanthine in the cytosol. Xanthosine hydrolase (EC 3.2.2.1), encoded by CL_bin_12_GM000032 or CL_bin_12_GM000527 or CL_bin_12_GM000827.

Genes: CL_bin_12_GM001516, CL_bin_12_GM001352, CL_bin_12_GM001131, CL_bin_12_GM001298, CL_bin_12_GM000479, CL_bin_12_GM001161, CL_bin_12_GM001421, CL_bin_12_GM000618, CL_bin_12_GM000484, CL_bin_12_GM000690, CL_bin_12_GM000573, CL_bin_12_GM000574, CL_bin_12_GM000906, CL_bin_12_GM001386, CL_bin_12_GM001539, CL_bin_12_GM000225, CL_bin_12_GM001466, CL_bin_12_GM000032, CL_bin_12_GM000527, CL_bin_12_GM000827, CL_bin_12_GM001112, CL_bin_12_GM001225, CL_bin_12_GM001440, CL_bin_12_GM000877, CL_bin_12_GM001540, CL_bin_12_GM001309, CL_bin_12_GM001323, CL_bin_12_GM001018, CL_bin_12_GM001251, CL_bin_12_GM000476, CL_bin_12_GM000477, CL_bin_12_GM000188, CL_bin_12_GM000189, CL_bin_12_GM000626, CL_bin_12_GM001172, CL_bin_12_GM000545, CL_bin_12_GM000686, CL_bin_12_GM001503

Subsystem: Nucleotide Salvage Pathway